EMBL GEMs Pseudomonas monteilii USDA ARS USMARC 56711: Pentose phosphate pathway
Organism: Pseudomonas monteilii USDA ARS USMARC 56711
12 reactions and 12 genes.
The model file names no subsystems; reactions are grouped by the subsystem or pathway that their identifiers have in BiGG, VMH, KEGG or MetaCyc, so a group may be only a fragment of its pathway.

reaction | equation | compartment | EC | gene rule | PMID
Glucose 6-phosphate dehydrogenase | D-Glucose 6-phosphate + NADP+ <-> 6-phospho-D-glucono-1,5-lactone + H+ + NADPH | cytosol | 1.1.1.49 | WP_060393963.1 or WP_060395582.1 | -
6-phosphogluconolactonase | 6-phospho-D-glucono-1,5-lactone + H2O -> 6-Phospho-D-gluconate + H+ | cytosol | 3.1.1.31 | WP_060392746.1 or WP_060395593.1 | -
6-phosphogluconate dehydratase | 6-Phospho-D-gluconate -> 2-Dehydro-3-deoxy-D-gluconate 6-phosphate + H2O | cytosol | 4.2.1.12 | WP_060392736.1 | -
2-dehydro-3-deoxy-phosphogluconate aldolase | 2-Dehydro-3-deoxy-D-gluconate 6-phosphate -> Glyceraldehyde 3-phosphate + Pyruvate | cytosol | 4.1.2.55 | WP_060392747.1 | -
Transaldolase | Glyceraldehyde 3-phosphate + Sedoheptulose 7-phosphate <-> D-Erythrose 4-phosphate + D-Fructose 6-phosphate | cytosol | 2.2.1.2 | WP_060394313.1 | -
Transketolase | D-Erythrose 4-phosphate + D-Xylulose 5-phosphate <-> D-Fructose 6-phosphate + Glyceraldehyde 3-phosphate | cytosol | 2.2.1.1 | WP_060395189.1 | -
Transketolase | Alpha-D-Ribose 5-phosphate + D-Xylulose 5-phosphate <-> Glyceraldehyde 3-phosphate + Sedoheptulose 7-phosphate | cytosol | 2.2.1.1 | WP_060395189.1 | -
Phosphogluconate dehydrogenase | 6-Phospho-D-gluconate + NADP+ -> CO2 + NADPH + D-Ribulose 5-phosphate | cytosol | 1.1.1.44 | WP_060393964.1 | -
Ribulose 5-phosphate 3-epimerase | D-Ribulose 5-phosphate <-> D-Xylulose 5-phosphate | cytosol | 5.1.3.1 | WP_060392277.1 | -
Ribose-5-phosphate isomerase | Alpha-D-Ribose 5-phosphate <-> D-Ribulose 5-phosphate | cytosol | 5.3.1.6 | WP_060395343.1 | -
Glucose 6 phosphate isomerase | D-Glucose 6-phosphate <-> Beta D glucose 6 phosphate | cytosol | 5.3.1.9 | WP_060392490.1 | -
Beta-D-Glucose-6-phosphate NADP+ 1-oxoreductase | NADP+ + Beta D glucose 6 phosphate -> 6-phospho-D-glucono-1,5-lactone + H+ + NADPH | cytosol | 1.1.1.49 | WP_060393963.1 or WP_060395582.1 | -

Genes: WP_060392747.1, WP_060392736.1, WP_060393963.1, WP_060395582.1, WP_060392490.1, WP_060393964.1, WP_060392746.1, WP_060395593.1, WP_060392277.1, WP_060395343.1, WP_060394313.1, WP_060395189.1